# De Novo Triacylglycerol Biosynthesis TG(i-21:0/i-13:0/i-19:0) (SMP0041284, PW042188)

Organism: Homo sapiens
Category: Metabolic

## Summary
A triglyceride (TG, triacylglycerol, TAG, or triacylglyceride) is an ester derived from glycerol and three fatty acids. Triglycerides are the main constituents of body fat in humans and other animals, as well as vegetable fat. They are also present in the blood to enable the bidirectional transference of adipose fat and blood glucose from the liver, and are a major component of human skin oils. (Wikipedia) De novo biosynthesis of triglycerides is also known as the phosphatidic acid pathway, and it is mainly associated with the liver and adipose tissue. All membrane-localized enzymes are coloured dark green in the image. First, dihydroxyacetone phosphate (or glycerone phosphate) from glycolysis is used by the cytosolic enzyme glycerol-3-phosphate dehydrogenase [NAD(+)] to synthesize sn-glycerol 3-phosphate. Second, the mitochondrial outer membrane enzyme glycerol-3-phosphate acyltransferase esterifies an acyl-group to the sn-1 position of sn-glycerol 3-phosphate to form 1-acyl-sn-glycerol 3-phosphate (lysophosphatidic acid or LPA). The next three steps are localized to the endoplasmic reticulum membrane. The enzyme 1-acyl-sn-glycerol-3-phosphate acyltransferase converts LPA into phosphatidic acid (1,2-diacyl-sn-glycerol 3-phosphate) by esterifying an acyl-group to the sn-2 position of the glycerol backbone. Next, magnesium-dependent phosphatidate phosphatase catalyzes the conversion of phosphatidic acid into diacylglycerol. Last, the enzyme diacylglycerol O-acyltransferase synthesizes triacylglycerol from diacylglycerol and a fatty acyl-CoA.

## Reactions and transport
1. NADH + Dihydroxyacetone phosphate + Hydrogen Ion => NAD + Glycerol 3-phosphate; catalysed by Glycerol-3-phosphate dehydrogenase [NAD(+)], cytoplasmic (GPD1)
2. Isoheneicosanoyl-CoA + Glycerol 3-phosphate => Coenzyme A + LPA(i-21:0/0:0); catalysed by Glycerol-3-phosphate acyltransferase 1, mitochondrial (GPAM)
3. LPA(i-21:0/0:0) + Isotridecanoyl-CoA => Coenzyme A + PA(i-21:0/i-13:0); catalysed by 1-acyl-sn-glycerol-3-phosphate acyltransferase alpha (AGPAT1)
4. PA(i-21:0/i-13:0) + Water => DG(i-21:0/i-13:0/0:0) + Phosphate; catalysed by Phosphatidate phosphatase LPIN1 (LPIN1)
5. Isononadecanoyl-CoA + DG(i-21:0/i-13:0/0:0) => Coenzyme A + TG(i-21:0/i-13:0/i-19:0); catalysed by Diacylglycerol O-acyltransferase 1 (DGAT1)

## Linked pathways
Glycolysis via Dihydroxyacetone phosphate

## Proteins
Glycerol-3-phosphate acyltransferase 1, mitochondrial (GPAM, Q9HCL2); Glycerol-3-phosphate dehydrogenase [NAD(+)], cytoplasmic (GPD1, P21695); 1-acyl-sn-glycerol-3-phosphate acyltransferase alpha (AGPAT1, Q99943); Diacylglycerol O-acyltransferase 1 (DGAT1, O75907); Phosphatidate phosphatase LPIN1 (LPIN1, Q14693)

## Metabolites
Coenzyme A; DG(i-21:0/i-13:0/0:0); Dihydroxyacetone phosphate; Glycerol 3-phosphate; Hydrogen Ion; Isoheneicosanoyl-CoA; Isononadecanoyl-CoA; Isotridecanoyl-CoA; LPA(i-21:0/0:0); NAD; NADH; PA(i-21:0/i-13:0); Phosphate; TG(i-21:0/i-13:0/i-19:0); Water

## References
PMID 18238778, PMID 21873652, PMID 16214399, PMID 8944226, PMID 24549054, PMID 7772607, PMID 14702039, PMID 17974005